Pathway: Monobactam biosynthesis - Chlamydia trachomatis RC-F(s)/852
KEGG pathway cthf00261
Organism: Chlamydia trachomatis RC-F(s)/852 (Prokaryotes > Bacteria > Chlamydiota > Chlamydia)
Derived from the reference map by orthology, which does not show that the pathway is active here.
Class: Metabolism > Biosynthesis of other secondary metabolites

Monobactams are beta-lactam antibiotics containing a monocyclic beta-lactam nucleus, which is structurally different from penicillin and cephalosporin core structures with another fused ring. This diagram shows biosynthesis of nocardicin A, a naturally occurring monobactam, via the pentapeptide formed by condensation of L-4-hydroxyphenylglycine (L-pHPG), L-arginine and L-serine. Other naturally occurring monobactams are also shown but the biosynthetic pathway is not yet fully characterized. Sulfazecin and other 3-aminomonobactamic acid derivatives are derived from serine or threonine, and tabtoxinine-beta-lactam is a phytotoxin. Aztreonam, a synthetic monobactam originally isolated as SQ 26,180 from Chromobacterium violaceum, is the first clinically used monobactam.

Reactions
  L-Aspartate => 4-Phospho-L-aspartate. ATP + L-Aspartate <=> ADP + 4-Phospho-L-aspartate (R00480, EC 2.7.2.4). Catalysed by aspartate kinase: CTRC852_01935.
  Pyruvate + L-Aspartate 4-semialdehyde => (2S,4S)-4-Hydroxy-2,3,4,5-tetrahydrodipicolinate. L-Aspartate 4-semialdehyde + Pyruvate <=> (2S,4S)-4-Hydroxy-2,3,4,5-tetrahydrodipicolinate + H2O (R10147, EC 4.3.3.7). Catalysed by 4-hydroxy-tetrahydrodipicolinate synthase: CTRC852_01930.
  (2S,4S)-4-Hydroxy-2,3,4,5-tetrahydrodipicolinate => 2,3,4,5-Tetrahydrodipicolinate. 2,3,4,5-Tetrahydrodipicolinate + NAD+ + H2O <=> (2S,4S)-4-Hydroxy-2,3,4,5-tetrahydrodipicolinate + NADH + H+ (R04198, EC 1.17.1.8). Catalysed by 4-hydroxy-tetrahydrodipicolinate reductase: CTRC852_01945.
  (2S,4S)-4-Hydroxy-2,3,4,5-tetrahydrodipicolinate => 2,3,4,5-Tetrahydrodipicolinate. 2,3,4,5-Tetrahydrodipicolinate + NADP+ + H2O <=> (2S,4S)-4-Hydroxy-2,3,4,5-tetrahydrodipicolinate + NADPH + H+ (R04199, EC 1.17.1.8). Catalysed by 4-hydroxy-tetrahydrodipicolinate reductase: CTRC852_01945.

Other genes on the map
  CTRC852_01940: aspartate-semialdehyde dehydrogenase [K00133; EC 1.2.1.11]
